AGORA2 Proteus mirabilis WGLW4: genome-scale metabolic model of Proteus mirabilis WGLW4 (version 2.01)
AGORA2 reconstructs the metabolism of human-associated microbes: drafts from KBase/ModelSEED refined with the DEMETER pipeline (Heinken et al. 2023, PMID 36658342).

The model has 1966 reactions, 1841 metabolites and 1200 genes. Metabolites by compartment: cytoplasm 1503, extracellular 169, periplasm 169.
Reactions are grouped by the subsystem they have in other AGORA2 strains.

Subsystems (reactions, genes):
- Transport, periplasmatic: 346, 0
- Glycerophospholipid metabolism: 198, 75
- Exchange/demand reaction: 184, 115
- Fatty acid synthesis: 124, 15
- Nucleotide interconversion: 81, 64
- Cell wall biosynthesis: 37, 36
- Arginine and proline metabolism: 35, 57
- Glycolysis/gluconeogenesis: 35, 50
- Valine, leucine, and isoleucine metabolism: 32, 32
- Xenobiotics metabolism: 31, 30
- Folate metabolism: 30, 36
- Lipopolysaccharide biosynthesis: 30, 32
- Pentose phosphate pathway: 28, 42
- Methionine and cysteine metabolism: 27, 37
- Glycine, serine, alanine, and threonine metabolism: 27, 43
- Pyruvate metabolism: 26, 55
- Respiration: 26, 26
- Ubiquinone and other terpenoid-quinone biosynthesis: 24, 17
- Citric acid cycle: 24, 43
- Pyrimidine synthesis: 23, 19
- Lysine metabolism: 21, 25
- Fatty acid oxidation: 20, 17
- Peptide metabolism: 19, 8
- Flavonoid, isoflavonoid, and polyphenol metabolism: 19, 18
- Terpenoid backbone biosynthesis: 19, 18
- Biotin metabolism: 17, 11
- Tryptophan metabolism: 16, 21
- Miscellaneous: 16, 31
- Vitamin B6 metabolism: 15, 19
- Aminosugar metabolism: 15, 25
- Histidine metabolism: 15, 16
- Pyrimidine catabolism: 14, 16
- Purine catabolism: 14, 16
- Vitamin B12 metabolism: 14, 10
- NAD metabolism: 14, 20
- CoA synthesis: 13, 12
- Pentose and glucuronate interconversions: 13, 19
- Purine synthesis: 13, 19
- Thiamine metabolism: 13, 17
- Glutamate metabolism: 13, 19
- Vitamin B2 metabolism: 13, 14
- Propanoate metabolism: 12, 21
- Fructose and mannose metabolism: 12, 30
- Alanine and aspartate metabolism: 12, 23
- Phenylalanine metabolism: 12, 25
- Glutathione metabolism: 11, 19
- Sulfur metabolism: 10, 19
- Heme synthesis: 9, 10
- Inositol phosphate metabolism: 9, 9
- Glyoxylate and dicarboxylate metabolism: 8, 18
- Tyrosine metabolism: 8, 19
- Beta-alanine metabolism: 8, 15
- Urea cycle: 8, 16
- Drug metabolism: 8, 2
- Nucleotide sugar metabolism: 6, 11
- Starch and sucrose metabolism: 6, 7
- Galactose metabolism: 6, 12
- Methane metabolism: 5, 5
- Vitamin A metabolism: 5, 9
- Cholesterol metabolism: 5, 8
- Unassigned: 5, 7
- Butanoate metabolism: 4, 6
- Aminobenzoate degradation: 4, 10
- Nucleotide salvage pathway: 4, 6
- Phenylpropanoid biosynthesis: 4, 2
- Others: 4, 5
- Bile acid metabolism: 4, 3
- Squalene and cholesterol synthesis: 4, 7
- O-glycan degradation: 4, 2
- Geraniol degradation: 4, 9
- Sphingolipid metabolism: 4, 4
- Zeatin biosynthesis: 3, 4
- Steroid metabolism: 3, 4
- Reactions with no subsystem: 3, 1
- N-glycan degradation: 3, 4
- Tetrahydrobiopterin metabolism: 3, 2
- Nitrogen metabolism: 3, 3
- Fatty acid biosynthesis: 3, 2
- Taurine and hypotaurine metabolism: 3, 5
- D-Arginine and D-ornithine metabolism: 3, 3
- ROS detoxification: 3, 6
- Chlorocyclohexane and chlorobenzene degradation: 2, 1
- Toluene degradation: 2, 3
- Plant polysaccharide degradation: 2, 2
- Atrazine degradation: 2, 4
- Nicotine degradation: 2, 2
- tRNA Charging: 2, 3
- Naphthalene degradation: 2, 2
- Histone phosphorylation: 2, 4
- Limonene and pinene degradation: 2, 3
- Isoquinoline alkaloid biosynthesis: 2, 3
- Selenoamino acid metabolism: 2, 3
- Benzoate degradation: 1, 1
- Carbon fixation pathways in prokaryotes: 1, 4
- Ether lipid metabolism: 1, 1
- C5-branched dibasic acid metabolism: 1, 2
- Diphthamide synthesis: 1, 1
- Ascorbate and aldarate metabolism: 1, 3
- Transport, extracellular: 1, 1
- Cyanoamino acid metabolism: 1, 6
- Aminophosphonate metabolism: 1, 2
- Oxidative phosphorylation: 1, 3
- Lipoate metabolism: 1, 2
- Phosphatidylinositol phosphate metabolism: 1, 1
- Carbon fixation in photosynthetic organisms: 1, 1
- CoA catabolism: 1, 1
- Bile acid synthesis: 1, 5